One subsystem of filtered-Reactions.tbl (DriesClose/Validation-PaRMMoSaHN), a genome-scale metabolic model of an organism or community that the file does not name: 3 reactions and 1 gene.

reaction | equation | compartment | EC | gene rule | PMID
L-Glutamate:ammonia ligase (ADP-forming) | ATP + L-Glutamate + NH3 -> Phosphate + H+ + ADP + L-Glutamine | cytosol | 6.3.1.2 | EABAIN_12095 | -
glutamine synthetase, putative | ATP + NH3 + Undecaprenyl-diphospho-N-acetylmuramoyl-(N-acetylglucosamine)-L-alanyl-D-glutamyl-L-lysyl-D-alanyl-D-alanine -> Phosphate + H+ + ADP + Undecaprenyl-diphospho-N-acetylmuramoyl-(N-acetylglucosamine)-L-alanyl-D-glutaminyl-L-lysyl-D-alanyl-D-alanine | cytosol | 6.3.1.2 | EABAIN_12095 | -
glutamine synthetase, putative | ATP + NH3 + Undecaprenyl-diphospho-N-acetylmuramoyl--N-acetylglucosamine-L-ala-D-glu-meso-2-6-diaminopimeloyl-D-ala-D-ala -> Phosphate + H+ + ADP + Undecaprenyl-diphospho-N-acetylmuramoyl-(N-acetylglucosamine)-L-alanyl-D-glutaminyl-meso-2,6-diaminopimeloyl-D-alanyl-D-alanine | cytosol | 6.3.1.2 | EABAIN_12095 | -

Subsystem: L-aspartate degradation II (aerobic)